One subsystem of Model Exported from COBRA Toolbox (emilpaulitz/PCM), a genome-scale metabolic model of an organism or community that the file does not name: 14 reactions and 8 genes.

- Adenosine 5-triphosphate + Glutamate + 2 H+, proton + 5,6,7,8-Tetrahydrofolate + 0.447846 prot_standard -> Adenosine 5-diphosphate + Orthophosphate + THF-L-glutamate; Tetrahydropteroyldiglutamate; in the chloroplast. Folylpolyglutamate synthase, second glutamate (EC 6.3.2.17), no gene assigned.
- Adenosine 5-diphosphate + Orthophosphate + THF-L-glutamate; Tetrahydropteroyldiglutamate; + 0.447846 prot_standard -> Adenosine 5-triphosphate + Glutamate + 2 H+, proton + 5,6,7,8-Tetrahydrofolate in the chloroplast. Folylpolyglutamate synthase, second glutamate (reversible) (EC 6.3.2.17), no gene assigned.
- Adenosine 5-triphosphate + Glutamate + THF-L-glutamate; Tetrahydropteroyldiglutamate; + 0.447846 prot_standard -> Adenosine 5-diphosphate + Orthophosphate + Tetrahydropteroyltri-L-glutamate in the chloroplast. Folylpolyglutamate synthase, third glutamate (EC 6.3.2.17), no gene assigned.
- Adenosine 5-diphosphate + Orthophosphate + Tetrahydropteroyltri-L-glutamate + 0.447846 prot_standard -> Adenosine 5-triphosphate + Glutamate + THF-L-glutamate; Tetrahydropteroyldiglutamate; in the chloroplast. Folylpolyglutamate synthase, third glutamate (reversible) (EC 6.3.2.17), no gene assigned.
- Glutamine + H+, proton + Chorismate + 10.8698 prot_G00417 -> Glutamate + 4-Amino-4-deoxychorismate in the chloroplast. chorismate:L-glutamine aminotransferase; 2.6.1.85, encoded by ATYo_0_2G27870.
- 4-Amino-4-deoxychorismate + 0.418004 prot_A0A1I9LMN9 + 0.371573 prot_G00537 + 0.192405 prot_Q9FJM5 + 0.167423 prot_Q9FXK1 -> Pyruvate + H+, proton + 4-Aminobenzoate; p-ABA in the chloroplast. 4-amino-4-deoxychorismate pyruvate-lyase; 4.1.3.38, encoded by ATYo_0_2G28560 and At1g24807 and At3g55870 and At5g57890.
- 4-Aminobenzoate; p-ABA [chloroplast] -> 4-Aminobenzoate; p-ABA [cytosol] + THF biosynthesis ex-/import constraint [chloroplast]. p-ABA transporter, precursor for THF production, no gene assigned. 10.1111/j.1399-3054.2006.00587.x
- 5,6,7,8-Tetrahydrofolate [cytosol] + THF biosynthesis ex-/import constraint [chloroplast] -> 5,6,7,8-Tetrahydrofolate [chloroplast]. Tr_THF, no gene assigned. 10.1111/j.1399-3054.2006.00587.x
- 5,6,7,8-Tetrahydrofolate [chloroplast] -> 5,6,7,8-Tetrahydrofolate [cytosol] + THF biosynthesis ex-/import constraint [chloroplast]. Tr_THF (reversible), no gene assigned. 10.1111/j.1399-3054.2006.00587.x
- 4-Amino-4-deoxychorismate + 0.371629 prot_A0A1I9LMN9 + 0.33035 prot_G00537 + 0.139302 prot_Q9FE37 + 0.171059 prot_Q9FJM5 -> Pyruvate + H+, proton + 4-Aminobenzoate; p-ABA in the chloroplast. 4-amino-4-deoxychorismate pyruvate-lyase; 4.1.3.38, encoded by ATYo_0_2G28560 and At1g24909 and At3g55870 and At5g57890.
- 4-Amino-4-deoxychorismate + 1.26601 prot_A0A1I9LMN9 + 1.12539 prot_G00537 + 0.58541 prot_Q42565 + 0.582739 prot_Q9FJM5 -> Pyruvate + H+, proton + 4-Aminobenzoate; p-ABA in the chloroplast. 4-amino-4-deoxychorismate pyruvate-lyase; 4.1.3.38, encoded by ATYo_0_2G28560 and At1g25220 and At3g55870 and At5g57890.
- 4-Amino-4-deoxychorismate + 0.371573 prot_G00537 + 0.42079 prot_P32068 + 0.192405 prot_Q9FJM5 + 0.167423 prot_Q9FXK1 -> Pyruvate + H+, proton + 4-Aminobenzoate; p-ABA in the chloroplast. 4-amino-4-deoxychorismate pyruvate-lyase; 4.1.3.38, encoded by ATYo_0_2G28560 and At1g24807 and At5g05730 and At5g57890.
- 4-Amino-4-deoxychorismate + 0.33035 prot_G00537 + 0.374106 prot_P32068 + 0.139302 prot_Q9FE37 + 0.171059 prot_Q9FJM5 -> Pyruvate + H+, proton + 4-Aminobenzoate; p-ABA in the chloroplast. 4-amino-4-deoxychorismate pyruvate-lyase; 4.1.3.38, encoded by ATYo_0_2G28560 and At1g24909 and At5g05730 and At5g57890.
- 4-Amino-4-deoxychorismate + 1.12539 prot_G00537 + 1.27445 prot_P32068 + 0.58541 prot_Q42565 + 0.582739 prot_Q9FJM5 -> Pyruvate + H+, proton + 4-Aminobenzoate; p-ABA in the chloroplast. 4-amino-4-deoxychorismate pyruvate-lyase; 4.1.3.38, encoded by ATYo_0_2G28560 and At1g25220 and At5g05730 and At5g57890.

Subsystem: THF biosynthesis